Exchange and demand reactions in Collinsella tanakaei (metagenomic species pangenome msp_0785)
Subsystem of Gut microbiome atlas model msp_0785, a genome-scale metabolic model of Collinsella tanakaei (metagenomic species pangenome msp_0785). It holds 140 reactions.

Boundary reactions, boundary, both ways: Cl-; Cu2+; Mg; Ca2+; H2O; H2; Fe2+; fe3; L-Alanine; L-Arginine; L-Asparagine; L-Aspartate; L-Cysteine; L-Glutamate; L-Glutamine; L-Histidine; L-Isoleucine; L-Lysine; L-Methionine; L-Phenylalanine; L-Threonine; L-Tryptophan; L-Tyrosine; L-Valine; Glycine; L-Proline; Mn2+; Co2+; Folate; H+; Zn2+; L-Serine.

Boundary reactions, boundary, closed by default: Sulfate; NH3; O2; H2S; Amylotriose; BIOT; Cytidine; Cytosine; D-Alanine; Deoxyguanosine; Deoxyinosine; Deoxyuridine; D-Serine; GLUM; Glycerol; GSH; Guanine; Homocysteine; L-Inositol; Ornithine; PPi; XAN; 5'-Deoxyadenosine; Calomide; Cbl; Citrate; Cys-Gly; Dulcose; Glycolaldehyde; Maltohexaose; Methanol; N-Acetyl-D-glucosamine; PM; Putrescine; Sorbitol; Spermidine; Taurine; Thiamin; TRHL; Tryptamine; Tyramine; Oxidized glutathione; Adenine; Nicotinamide; 4-Hydroxybenzoate; D-Glutamate; Siroheme; Menaquinone 7; 2-Demethylmenaquinone 8; Menaquinone 8; Ubiquinone-8; ABEE; Neu5Ac; Nicotinamide ribonucleotide; 1,2-Diacyl-sn-glycerol dioctadecanoyl; D-Mannitol; L-Fucose; Arabinan; Amylose; Melitose; H2O2; Sulfite.

Boundary reactions, boundary, leaves the system: Biomass; D-Lactate; Ethanol; Formate; L-Lactate; Propionate; CO2; Acetate; Succinate; (S,S)-2,3-Butanediol; BDOH; Acetaldehyde; Choline; L-Leucine; Acetoacetate; Formaldehyde; Fumarate; Isovaleric acid.

Boundary reactions, boundary, enters the system: Phosphate; D-Glucose; Adenosine; AMP; Deoxyadenosine; Deoxycytidine; D-Ribose; Heme; HYXN; Inosine; LACT; L-Arabinose; Maltose; Niacin; Pyridoxal; Riboflavin; Sucrose; Thymidine; Thyminose; Uracil; Uridine; PAN; D-Fructose; D-Mannose; L-Rhamnose; beta D-Galactose; Starch; Melibiose.